Metabolite Repair in an organism or community that the file does not name
Subsystem of SRR9220383.asm1 (Gibbons-Lab/2021_microbiome_course_data), a genome-scale metabolic model of an organism or community that the file does not name. It holds 8 reactions and 2 genes.
The model file names no subsystems; reactions are grouped by the subsystem or pathway that their identifiers have in BiGG, VMH, KEGG or MetaCyc, so a group may be only a fragment of its pathway.

1. NADH hydratase
   H2O + NADH => (R)-NADHX  (cytosol)
   Genes: k141_14_57 (can also be spontaneous)

2. NADHX epimerase
   Adenosine 5'-(3-{5-[(2S)-5-carbamoyl-2-hydroxy-3,4-dihydropyridin-1-yl]-5-deoxy-?-D-ribofuranosyl} dihydrogen diphosphate) <=> (R)-NADHX  (cytosol)
   Genes: k141_12_187

3. NADH hydratase
   H2O + NADH => Adenosine 5'-(3-{5-[(2S)-5-carbamoyl-2-hydroxy-3,4-dihydropyridin-1-yl]-5-deoxy-?-D-ribofuranosyl} dihydrogen diphosphate)  (cytosol)
   Genes: k141_14_57 (can also be spontaneous)

4. NADHX dehydratase
   ADP + Adenosine 5'-(3-{5-[(2S)-5-carbamoyl-2-hydroxy-3,4-dihydropyridin-1-yl]-5-deoxy-?-D-ribofuranosyl} dihydrogen diphosphate) => AMP + H+ + NADH + Phosphate  (cytosol)
   Genes: k141_12_187

5. NADPH hydratase
   H2O + NADPH => (R)-NADPHX  (cytosol)
   Genes: k141_14_57 (can also be spontaneous)

6. NADPHX epimerase
   (R)-NADPHX <=> (S)-NADPHX  (cytosol)
   Genes: k141_12_187

7. NADPHX dehydratase
   ADP + (S)-NADPHX => AMP + H+ + NADPH + Phosphate  (cytosol)
   Genes: k141_12_187

8. NADPH hydratase
   H2O + NADPH => (S)-NADPHX  (cytosol)
   Genes: k141_14_57 (can also be spontaneous)

Genes: k141_14_57, k141_12_187